One subsystem of . (ModelSEED/MicrobiomeNotebooks), a genome-scale metabolic model of Marvinbryantia formatexigens DSM 14469: 13 reactions and 8 genes.
The model file names no subsystems; reactions are grouped by the subsystem or pathway that their identifiers have in BiGG, VMH, KEGG or MetaCyc, so a group may be only a fragment of its pathway.

1. GTP 8,9-hydrolase, EC 3.5.4.16
   H2O + GTP -> Formamidopyrimidine nucleoside triphosphate  (cytosol)
   Genes: GEHMID_21265

2. formamidopyrimidine nucleoside triphosphate amidohydrolase, EC 3.5.4.16
   H2O + Formamidopyrimidine nucleoside triphosphate <-> Formate + H+ + 2,5-Diaminopyrimidine nucleoside triphosphate  (cytosol)
   Genes: GEHMID_21265

3. 2,5-Diaminopyrimidine nucleoside triphosphate mutase, EC 3.5.4.16
   2,5-Diaminopyrimidine nucleoside triphosphate <-> 2,5-Diamino-6-(5'-triphosphoryl-3',4'-trihydroxy-2'-oxopentyl)- amino-4-oxopyrimidine  (cytosol)
   Genes: GEHMID_21265

4. 2-Amino-4-hydroxy-6-(erythro-1,2,3-trihydroxypropyl) dihydropteridine triphosphate hydrolase, EC 3.5.4.16
   2,5-Diamino-6-(5'-triphosphoryl-3',4'-trihydroxy-2'-oxopentyl)- amino-4-oxopyrimidine -> H2O + 7,8-Dihydroneopterin 3'-triphosphate  (cytosol)
   Genes: GEHMID_21265 or GEHMID_21390

5. 2-Amino-4-hydroxy-6-(erythro-1,2,3-trihydroxypropyl) dihydropteridine triphosphate phosphohydrolase (alkaline optimum), EC 3.1.3.1
   3 H2O + 7,8-Dihydroneopterin 3'-triphosphate -> 3 Phosphate + 3 H+ + Dihydroneopterin  (cytosol)
   Genes: GEHMID_09145 or GEHMID_21260

6. 2-amino-4-hydroxy-6-(D-erythro-1,2,3-trihydroxypropyl)-7,8-dihydropteridine glycolaldehyde-lyase, EC 4.1.2.25
   Dihydroneopterin <-> Glycolaldehyde + 6-hydroxymethyl dihydropterin  (cytosol)
   Genes: GEHMID_21250

7. ATP:2-amino-4-hydroxy-6-hydroxymethyl-7,8-dihydropteridine 6'-pyrophosphotransferase, EC 2.7.6.3
   ATP + 6-hydroxymethyl dihydropterin -> AMP + H+ + 2-Amino-4-hydroxy-6-hydroxymethyl-7-8-dihydropteridinediphosphate  (cytosol)
   Genes: GEHMID_21250

8. 2-amino-4-hydroxy-6-hydroxymethyl-7,8-dihydropteridine-diphosphate:4-aminobenzoate 2-amino-4-hydroxydihydropteridine-6-methenyltransferase, EC 2.5.1.15
   ABEE + 2-Amino-4-hydroxy-6-hydroxymethyl-7-8-dihydropteridinediphosphate -> PPi + H+ + Dihydropteroate  (cytosol)
   Genes: GEHMID_21255 or GEHMID_21250

9. 2-amino-4-hydroxy-6-hydroxymethyl-7,8-dihydropteridine:4-aminobenzoate 2-amino-4-hydroxydihydropteridine-6-methenyltransferase, EC 2.5.1.15
   ABEE + 6-hydroxymethyl dihydropterin <-> H2O + Dihydropteroate  (cytosol)
   Genes: GEHMID_21255 or GEHMID_21250

10. 7,8-dihydropteroate:L-glutamate ligase (ADP-forming), EC 6.3.2.12, 6.3.2.17
   ATP + L-Glutamate + Dihydropteroate -> ADP + Phosphate + H+ + Dihydrofolate  (cytosol)
   Genes: (GEHMID_21180 or GEHMID_21270) and (GEHMID_21180 or GEHMID_21270)

11. chorismate:L-glutamine aminotransferase, EC 2.6.1.85
   L-Glutamine + Chorismate -> L-Glutamate + ADC  (cytosol)

12. Tetrahydrofolate:L-glutamate gamma-ligase (ADP-forming), EC 6.3.2.17
   ATP + L-Glutamate + Tetrahydrofolate -> ADP + Phosphate + H+ + THF-L-glutamate  (cytosol)
   Genes: GEHMID_21180 or GEHMID_21270

13. 4-amino-4-deoxychorismate pyruvate-lyase, EC 4.1.3.38
   ADC -> Pyruvate + H+ + ABEE  (cytosol)

Subsystem: Folate biosynthesis